new_model_v3 (LewisLabUCSD/celegans_reconciliation): Tryptophan metabolism
Organism: an organism or community that the file does not name
30 reactions and 26 genes.

- H+ + L-Tryptophan -> CO2 + Tryptamine in the cytosol. L-Tryptophan decarboxy-lyase, encoded by C05D2.4 or C05D2.3 or ZK829.2 or K01C8.3.
- H2O + O2 + Tryptamine -> Hydrogen peroxide + Ammonium + Indole-3-acetaldehyde in the cytosol. Tryptamine:oxygen oxidoreductase (deaminating), encoded by B0019.1.
- H2O + NAD+ + Indole-3-acetaldehyde -> 2 H+ + NADH + Indole-3-acetate in the cytosol. Indole-3-acetaldehyde:NAD+ oxidoreductase, encoded by (K04F1.15 or T05H4.13) or F54D8.32.
- Tryptamine -> in the cytosol. tryptamine demand, encoded by NA.
- O2 + L-Tryptophan -> L-Formylkynurenine in the cytosol. L-tryptophan:oxygen 2,3-oxidoreductase (decyclizing), encoded by C28H8.11.
- H2O + L-Formylkynurenine -> H+ + L-Alanine + N-Formylanthranilate in the cytosol. Formylkynurenine hydrolase, encoded by flu-2.
- H2O + N-Formylanthranilate <-> H+ + Formate + Anthranilate in the cytosol. N-Formylanthranilate amidohydrolase, encoded by D2024.2.
- H+ + O2 + Tetrahydrobiopterin + Anthranilate -> H2O + 6,7-Dihydrobiopterin + 3-Hydroxyanthranilate in the cytosol. anthranilate 3-monooxygenase, encoded by unknown gene.
- 4 O2 + 2 3-Hydroxyanthranilate <-> 4 H+ + 2 Hydrogen peroxide + Cinnavalininate + 2 Superoxide anion in the cytosol. Hydroxyanthranilate oxidation, encoded by Y54G11A.6 or Y54G11A.5 or Y54G11A.13.
- Cinnavalininate -> in the cytosol. cinnavalininate demand, encoded by NA.
- O2 + 3-Hydroxyanthranilate -> H+ + 2-Amino-3-carboxymuconate semialdehyde in the cytosol. 3-Hydroxyanthranilate:oxygen 3,4-oxidoreductase (decyclizing), encoded by K06A4.5.
- H+ + 2-Amino-3-carboxymuconate semialdehyde -> CO2 + 2-Aminomuconate 6-semialdehyde in the cytosol. 2-Amino-3-carboxymuconate semialdehyde carboxy-lyase, encoded by Y71D11A.3.
- H2O + NAD+ + 2-Aminomuconate 6-semialdehyde -> 2 H+ + NADH + 2-Aminomuconate in the cytosol. 2-Aminomuconate semialdehyde:NAD+ 6-oxidoreductase, encoded by TBD or C54D1.4.
- H+ + H2O + NADPH + 2-Aminomuconate -> NADP+ + Ammonium + 2-Oxoadipate in the cytosol. 2-aminomuconate reductase, encoded by unknown gene.
- H2O + L-Formylkynurenine -> H+ + Formate + L-Kynurenine in the cytosol. N-Formyl-L-kynurenine amidohydrolase, encoded by D2024.2.
- 2-Oxoglutarate + L-Kynurenine <-> L-Glutamate + 4-(2-Aminophenyl)-2,4-dioxobutanoate in the cytosol. L-Kynurenine:2-oxoglutarate aminotransferase, encoded by nT02G5.8.
- 4-(2-Aminophenyl)-2,4-dioxobutanoate -> H2O + 4-Hydroxy-2-quinolinecarboxylic acid in the cytosol. 4-(2-Aminophenyl)-2,4-dioxobutanoate dehydratase, encoded by NA.
- 4-Hydroxy-2-quinolinecarboxylic acid -> in the cytosol. kynurenate demand, encoded by NA.
- 2-Oxoglutarate + 3-Hydroxy-L-kynurenine <-> L-Glutamate + 4-(2-Amino-3-hydroxyphenyl)-2,4-dioxobutanoate in the cytosol. 3-Hydroxy-L-kynurenine:2-oxoglutarate aminotransferase, encoded by nT02G5.8.
- 4-(2-Amino-3-hydroxyphenyl)-2,4-dioxobutanoate -> H+ + H2O + Xanthurenic acid in the cytosol. xanthurenate formation, encoded by NA.
- H2O + L-Kynurenine -> H+ + L-Alanine + Anthranilate in the cytosol. L-Kynurenine hydrolase, encoded by flu-2.
- H+ + NADPH + O2 + L-Kynurenine -> H2O + NADP+ + 3-Hydroxy-L-kynurenine in the cytosol. L-Kynurenine,NADPH:oxygen oxidoreductase (3-hydroxylating), encoded by R07B7.4 or R07B7.5.
- H2O + 3-Hydroxy-L-kynurenine -> L-Alanine + 3-Hydroxyanthranilate in the cytosol. 3-Hydroxy-L-kynurenine hydrolase, encoded by flu-2 or C15H9.7.
- NAD+ + H2O + Indole-3-acetaldehyde -> NADH + 2 H+ + Indole-3-acetate in the mitochondrion. Indole-3-acetaldehyde:NAD+ oxidoreductase, encoded by (F54D8.3 or K04F1.15 or T05H4.13) or F01F1.6.
- O2 + Tetrahydrobiopterin + L-Tryptophan -> H2O + 6,7-Dihydrobiopterin + 5-Hydroxy-L-tryptophan in the cytosol. L-Tryptophan,tetrahydrobiopterin:oxygen oxidoreductase (5-hydroxylating) (Dihydrobiopterin forming), encoded by ZK1290.2.
- H+ + 5-Hydroxy-L-tryptophan -> CO2 + Serotonin in the cytosol. 5-Hydroxy-L-tryptophan decarboxy-lyase, encoded by C05D2.4 or C05D2.3 or ZK829.2 or K01C8.3.
- H2O + O2 + Serotonin -> Hydrogen peroxide + Ammonium + 5-Hydroxyindoleacetaldehyde in the cytosol. 5-Hydroxytryptamine:oxygen oxidoreductase (deaminating) (flavin-containing), encoded by B0019.1.
- H2O + NAD+ + 5-Hydroxyindoleacetaldehyde -> 2 H+ + NADH + 5-Hydroxyindoleacetate in the cytosol. 5-Hydroxyindoleacetaldehyde:NAD+ oxidoreductase, encoded by (K04F1.15 or T05H4.13) or F54D8.32.
- O2 + Tetrahydrobiopterin + L-Tryptophan -> Tetrahydrobiopterin-4a-carbinolamine + 5-Hydroxy-L-tryptophan in the cytosol. L-Tryptophan,tetrahydrobiopterin:oxygen oxidoreductase (5-hydroxylating) (4a-Hydroxytetrahydrobiopterin forming), encoded by ZK1290.2.
- Quinolinate -> in the cytosol. quinolinate demand, encoded by NA.